One subsystem of Model Exported from COBRA Toolbox (emilpaulitz/PCM), a genome-scale metabolic model of an organism or community that the file does not name: 1530 reactions and 107 genes (part 59 of 60).

1501. photosystem II, EC 1.10.3.9
   2 H2O, water [chloroplast] + 4 H+, proton [chloroplast] + 4 Photon [chloroplast] + 2 Plastoquinone-9 [chloroplast] + 0.00851752 prot_G00277 [chloroplast] + 0.00847227 prot_G00279 [chloroplast] + 0.0043989 prot_G00287 [chloroplast] + 0.00585607 prot_G00307 [chloroplast] + 0.00411388 prot_G00566 [chloroplast] + 0.00354605 prot_G00567 [chloroplast] + 0.0105903 prot_G00714 [chloroplast] + 0.00334461 prot_G00915 [chloroplast] + 0.00721216 prot_G01119 [chloroplast] + 0.0170967 prot_G01604 [chloroplast] + 0.0118793 prot_G01643 [chloroplast] + 0.00340117 prot_G01676 [chloroplast] + 0.0266649 prot_G01705 [chloroplast] + 0.0114665 prot_G01724 [chloroplast] + 0.00342562 prot_P56779 [chloroplast] + 0.00150243 prot_P56781 [chloroplast] + 0.0025454 prot_P56782 [chloroplast] + 0.00239724 prot_P56790 [chloroplast] + 0.00163125 prot_P60129 [chloroplast] + 0.00139477 prot_P61839 [chloroplast] + 0.00161446 prot_P62095 [chloroplast] + 0.00152104 prot_P62100 [chloroplast] + 0.00138054 prot_P62109 [chloroplast] + 0.00172321 prot_P62113 [chloroplast] -> O2, oxygen [chloroplast] + 4 H+, proton [thylakoidLumen] + 2 Plastoquinol-9 [chloroplast]
   Genes: ATTaz_0_CG10310 and ATTaz_0_CG10360 and ATTaz_0_CG10850 and ATTaz_0_CG10860 and ATTaz_0_CG11200 and ATTaz_0_1G15460 and ATTaz_0_1G42060 and ATTaz_0_1G59500 and ATTaz_0_1G70150 and ATTaz_0_2G13910 and ATTaz_0_2G29660 and ATTaz_0_3G30370 and ATTaz_0_3G46400 and ATTaz_0_4G28460 and AtCg00070 and AtCg00080 and AtCg00220 and AtCg00300 and AtCg00550 and AtCg00560 and AtCg00570 and AtCg00580 and AtCg00690 and AtCg00700

1502. photosystem II, EC 1.10.3.9
   2 H2O, water [chloroplast] + 4 H+, proton [chloroplast] + 4 Photon [chloroplast] + 2 Plastoquinone-9 [chloroplast] + 0.00851752 prot_G00277 [chloroplast] + 0.00847227 prot_G00279 [chloroplast] + 0.0043989 prot_G00287 [chloroplast] + 0.00585607 prot_G00307 [chloroplast] + 0.00411388 prot_G00566 [chloroplast] + 0.00354605 prot_G00567 [chloroplast] + 0.0105903 prot_G00714 [chloroplast] + 0.00334461 prot_G00915 [chloroplast] + 0.00721216 prot_G01119 [chloroplast] + 0.00340117 prot_G01626 [chloroplast] + 0.0118793 prot_G01643 [chloroplast] + 0.0266649 prot_G01705 [chloroplast] + 0.0170967 prot_G01706 [chloroplast] + 0.0114665 prot_G01724 [chloroplast] + 0.00342562 prot_P56779 [chloroplast] + 0.00150243 prot_P56781 [chloroplast] + 0.0025454 prot_P56782 [chloroplast] + 0.00239724 prot_P56790 [chloroplast] + 0.00163125 prot_P60129 [chloroplast] + 0.00139477 prot_P61839 [chloroplast] + 0.00161446 prot_P62095 [chloroplast] + 0.00152104 prot_P62100 [chloroplast] + 0.00138054 prot_P62109 [chloroplast] + 0.00172321 prot_P62113 [chloroplast] -> O2, oxygen [chloroplast] + 4 H+, proton [thylakoidLumen] + 2 Plastoquinol-9 [chloroplast]
   Genes: ATTaz_0_CG10310 and ATTaz_0_CG10360 and ATTaz_0_CG10710 and ATTaz_0_CG10990 and ATTaz_0_CG11200 and ATTaz_0_1G15460 and ATTaz_0_1G42060 and ATTaz_0_1G59500 and ATTaz_0_1G70150 and ATTaz_0_2G13910 and ATTaz_0_2G29660 and ATTaz_0_3G30370 and ATTaz_0_3G46400 and ATTaz_0_4G28460 and AtCg00070 and AtCg00080 and AtCg00220 and AtCg00300 and AtCg00550 and AtCg00560 and AtCg00570 and AtCg00580 and AtCg00690 and AtCg00700

1503. photosystem II, EC 1.10.3.9
   2 H2O, water [chloroplast] + 4 H+, proton [chloroplast] + 4 Photon [chloroplast] + 2 Plastoquinone-9 [chloroplast] + 0.00851752 prot_G00277 [chloroplast] + 0.00847227 prot_G00279 [chloroplast] + 0.0043989 prot_G00287 [chloroplast] + 0.00585607 prot_G00307 [chloroplast] + 0.00411388 prot_G00566 [chloroplast] + 0.00354605 prot_G00567 [chloroplast] + 0.0105903 prot_G00714 [chloroplast] + 0.00334461 prot_G00915 [chloroplast] + 0.00721216 prot_G01119 [chloroplast] + 0.0170967 prot_G01589 [chloroplast] + 0.0118793 prot_G01643 [chloroplast] + 0.00340117 prot_G01683 [chloroplast] + 0.0266649 prot_G01705 [chloroplast] + 0.0114665 prot_G01724 [chloroplast] + 0.00342562 prot_P56779 [chloroplast] + 0.00150243 prot_P56781 [chloroplast] + 0.0025454 prot_P56782 [chloroplast] + 0.00239724 prot_P56790 [chloroplast] + 0.00163125 prot_P60129 [chloroplast] + 0.00139477 prot_P61839 [chloroplast] + 0.00161446 prot_P62095 [chloroplast] + 0.00152104 prot_P62100 [chloroplast] + 0.00138054 prot_P62109 [chloroplast] + 0.00172321 prot_P62113 [chloroplast] -> O2, oxygen [chloroplast] + 4 H+, proton [thylakoidLumen] + 2 Plastoquinol-9 [chloroplast]
   Genes: ATTaz_0_CG10310 and ATTaz_0_CG10360 and ATTaz_0_CG10700 and ATTaz_0_CG11000 and ATTaz_0_CG11200 and ATTaz_0_1G15460 and ATTaz_0_1G42060 and ATTaz_0_1G59500 and ATTaz_0_1G70150 and ATTaz_0_2G13910 and ATTaz_0_2G29660 and ATTaz_0_3G30370 and ATTaz_0_3G46400 and ATTaz_0_4G28460 and AtCg00070 and AtCg00080 and AtCg00220 and AtCg00300 and AtCg00550 and AtCg00560 and AtCg00570 and AtCg00580 and AtCg00690 and AtCg00700

1504. photosystem II, EC 1.10.3.9
   2 H2O, water [chloroplast] + 4 H+, proton [chloroplast] + 4 Photon [chloroplast] + 2 Plastoquinone-9 [chloroplast] + 0.00851752 prot_G00277 [chloroplast] + 0.00847227 prot_G00279 [chloroplast] + 0.0043989 prot_G00287 [chloroplast] + 0.00585607 prot_G00307 [chloroplast] + 0.00411388 prot_G00566 [chloroplast] + 0.00354605 prot_G00567 [chloroplast] + 0.0105903 prot_G00714 [chloroplast] + 0.00334461 prot_G00915 [chloroplast] + 0.00721216 prot_G01119 [chloroplast] + 0.0170967 prot_G01604 [chloroplast] + 0.0118793 prot_G01643 [chloroplast] + 0.00340117 prot_G01676 [chloroplast] + 0.00884852 prot_G01678 [chloroplast] + 0.0266649 prot_G01705 [chloroplast] + 0.00342562 prot_P56779 [chloroplast] + 0.00150243 prot_P56781 [chloroplast] + 0.0025454 prot_P56782 [chloroplast] + 0.00239724 prot_P56790 [chloroplast] + 0.00163125 prot_P60129 [chloroplast] + 0.00139477 prot_P61839 [chloroplast] + 0.00161446 prot_P62095 [chloroplast] + 0.00152104 prot_P62100 [chloroplast] + 0.00138054 prot_P62109 [chloroplast] + 0.00172321 prot_P62113 [chloroplast] -> O2, oxygen [chloroplast] + 4 H+, proton [thylakoidLumen] + 2 Plastoquinol-9 [chloroplast]
   Genes: ATTaz_0_CG10250 and ATTaz_0_CG10360 and ATTaz_0_CG10850 and ATTaz_0_CG10860 and ATTaz_0_CG11200 and ATTaz_0_1G15460 and ATTaz_0_1G42060 and ATTaz_0_1G59500 and ATTaz_0_1G70150 and ATTaz_0_2G13910 and ATTaz_0_2G29660 and ATTaz_0_3G30370 and ATTaz_0_3G46400 and ATTaz_0_4G28460 and AtCg00070 and AtCg00080 and AtCg00220 and AtCg00300 and AtCg00550 and AtCg00560 and AtCg00570 and AtCg00580 and AtCg00690 and AtCg00700

1505. photosystem II, EC 1.10.3.9
   2 H2O, water [chloroplast] + 4 H+, proton [chloroplast] + 4 Photon [chloroplast] + 2 Plastoquinone-9 [chloroplast] + 0.00851752 prot_G00277 [chloroplast] + 0.00847227 prot_G00279 [chloroplast] + 0.0043989 prot_G00287 [chloroplast] + 0.00585607 prot_G00307 [chloroplast] + 0.00411388 prot_G00566 [chloroplast] + 0.00354605 prot_G00567 [chloroplast] + 0.0105903 prot_G00714 [chloroplast] + 0.00334461 prot_G00915 [chloroplast] + 0.00721216 prot_G01119 [chloroplast] + 0.00340117 prot_G01583 [chloroplast] + 0.0170967 prot_G01597 [chloroplast] + 0.0118793 prot_G01643 [chloroplast] + 0.0266649 prot_G01705 [chloroplast] + 0.0114665 prot_G01724 [chloroplast] + 0.00342562 prot_P56779 [chloroplast] + 0.00150243 prot_P56781 [chloroplast] + 0.0025454 prot_P56782 [chloroplast] + 0.00239724 prot_P56790 [chloroplast] + 0.00163125 prot_P60129 [chloroplast] + 0.00139477 prot_P61839 [chloroplast] + 0.00161446 prot_P62095 [chloroplast] + 0.00152104 prot_P62100 [chloroplast] + 0.00138054 prot_P62109 [chloroplast] + 0.00172321 prot_P62113 [chloroplast] -> O2, oxygen [chloroplast] + 4 H+, proton [thylakoidLumen] + 2 Plastoquinol-9 [chloroplast]
   Genes: ATTaz_0_CG10310 and ATTaz_0_CG10360 and ATTaz_0_CG10560 and ATTaz_0_CG11080 and ATTaz_0_CG11200 and ATTaz_0_1G15460 and ATTaz_0_1G42060 and ATTaz_0_1G59500 and ATTaz_0_1G70150 and ATTaz_0_2G13910 and ATTaz_0_2G29660 and ATTaz_0_3G30370 and ATTaz_0_3G46400 and ATTaz_0_4G28460 and AtCg00070 and AtCg00080 and AtCg00220 and AtCg00300 and AtCg00550 and AtCg00560 and AtCg00570 and AtCg00580 and AtCg00690 and AtCg00700

1506. photosystem II, EC 1.10.3.9
   2 H2O, water [chloroplast] + 4 H+, proton [chloroplast] + 4 Photon [chloroplast] + 2 Plastoquinone-9 [chloroplast] + 0.00851752 prot_G00277 [chloroplast] + 0.00847227 prot_G00279 [chloroplast] + 0.0043989 prot_G00287 [chloroplast] + 0.00585607 prot_G00307 [chloroplast] + 0.00411388 prot_G00566 [chloroplast] + 0.00354605 prot_G00567 [chloroplast] + 0.0105903 prot_G00714 [chloroplast] + 0.00334461 prot_G00915 [chloroplast] + 0.00721216 prot_G01119 [chloroplast] + 0.00340117 prot_G01626 [chloroplast] + 0.0118793 prot_G01643 [chloroplast] + 0.00884852 prot_G01678 [chloroplast] + 0.0266649 prot_G01705 [chloroplast] + 0.0170967 prot_G01706 [chloroplast] + 0.00342562 prot_P56779 [chloroplast] + 0.00150243 prot_P56781 [chloroplast] + 0.0025454 prot_P56782 [chloroplast] + 0.00239724 prot_P56790 [chloroplast] + 0.00163125 prot_P60129 [chloroplast] + 0.00139477 prot_P61839 [chloroplast] + 0.00161446 prot_P62095 [chloroplast] + 0.00152104 prot_P62100 [chloroplast] + 0.00138054 prot_P62109 [chloroplast] + 0.00172321 prot_P62113 [chloroplast] -> O2, oxygen [chloroplast] + 4 H+, proton [thylakoidLumen] + 2 Plastoquinol-9 [chloroplast]
   Genes: ATTaz_0_CG10250 and ATTaz_0_CG10360 and ATTaz_0_CG10710 and ATTaz_0_CG10990 and ATTaz_0_CG11200 and ATTaz_0_1G15460 and ATTaz_0_1G42060 and ATTaz_0_1G59500 and ATTaz_0_1G70150 and ATTaz_0_2G13910 and ATTaz_0_2G29660 and ATTaz_0_3G30370 and ATTaz_0_3G46400 and ATTaz_0_4G28460 and AtCg00070 and AtCg00080 and AtCg00220 and AtCg00300 and AtCg00550 and AtCg00560 and AtCg00570 and AtCg00580 and AtCg00690 and AtCg00700

1507. photosystem II, EC 1.10.3.9
   2 H2O, water [chloroplast] + 4 H+, proton [chloroplast] + 4 Photon [chloroplast] + 2 Plastoquinone-9 [chloroplast] + 0.00851752 prot_G00277 [chloroplast] + 0.00847227 prot_G00279 [chloroplast] + 0.0043989 prot_G00287 [chloroplast] + 0.00585607 prot_G00307 [chloroplast] + 0.00411388 prot_G00566 [chloroplast] + 0.00354605 prot_G00567 [chloroplast] + 0.0105903 prot_G00714 [chloroplast] + 0.00334461 prot_G00915 [chloroplast] + 0.00721216 prot_G01119 [chloroplast] + 0.0170967 prot_G01589 [chloroplast] + 0.0118793 prot_G01643 [chloroplast] + 0.00884852 prot_G01678 [chloroplast] + 0.00340117 prot_G01683 [chloroplast] + 0.0266649 prot_G01705 [chloroplast] + 0.00342562 prot_P56779 [chloroplast] + 0.00150243 prot_P56781 [chloroplast] + 0.0025454 prot_P56782 [chloroplast] + 0.00239724 prot_P56790 [chloroplast] + 0.00163125 prot_P60129 [chloroplast] + 0.00139477 prot_P61839 [chloroplast] + 0.00161446 prot_P62095 [chloroplast] + 0.00152104 prot_P62100 [chloroplast] + 0.00138054 prot_P62109 [chloroplast] + 0.00172321 prot_P62113 [chloroplast] -> O2, oxygen [chloroplast] + 4 H+, proton [thylakoidLumen] + 2 Plastoquinol-9 [chloroplast]
   Genes: ATTaz_0_CG10250 and ATTaz_0_CG10360 and ATTaz_0_CG10700 and ATTaz_0_CG11000 and ATTaz_0_CG11200 and ATTaz_0_1G15460 and ATTaz_0_1G42060 and ATTaz_0_1G59500 and ATTaz_0_1G70150 and ATTaz_0_2G13910 and ATTaz_0_2G29660 and ATTaz_0_3G30370 and ATTaz_0_3G46400 and ATTaz_0_4G28460 and AtCg00070 and AtCg00080 and AtCg00220 and AtCg00300 and AtCg00550 and AtCg00560 and AtCg00570 and AtCg00580 and AtCg00690 and AtCg00700

1508. photosystem II, EC 1.10.3.9
   2 H2O, water [chloroplast] + 4 H+, proton [chloroplast] + 4 Photon [chloroplast] + 2 Plastoquinone-9 [chloroplast] + 0.00851752 prot_G00277 [chloroplast] + 0.00847227 prot_G00279 [chloroplast] + 0.0043989 prot_G00287 [chloroplast] + 0.00585607 prot_G00307 [chloroplast] + 0.00411388 prot_G00566 [chloroplast] + 0.00354605 prot_G00567 [chloroplast] + 0.0105903 prot_G00714 [chloroplast] + 0.00334461 prot_G00915 [chloroplast] + 0.00721216 prot_G01119 [chloroplast] + 0.00340117 prot_G01583 [chloroplast] + 0.0170967 prot_G01597 [chloroplast] + 0.0118793 prot_G01643 [chloroplast] + 0.00884852 prot_G01678 [chloroplast] + 0.0266649 prot_G01705 [chloroplast] + 0.00342562 prot_P56779 [chloroplast] + 0.00150243 prot_P56781 [chloroplast] + 0.0025454 prot_P56782 [chloroplast] + 0.00239724 prot_P56790 [chloroplast] + 0.00163125 prot_P60129 [chloroplast] + 0.00139477 prot_P61839 [chloroplast] + 0.00161446 prot_P62095 [chloroplast] + 0.00152104 prot_P62100 [chloroplast] + 0.00138054 prot_P62109 [chloroplast] + 0.00172321 prot_P62113 [chloroplast] -> O2, oxygen [chloroplast] + 4 H+, proton [thylakoidLumen] + 2 Plastoquinol-9 [chloroplast]
   Genes: ATTaz_0_CG10250 and ATTaz_0_CG10360 and ATTaz_0_CG10560 and ATTaz_0_CG11080 and ATTaz_0_CG11200 and ATTaz_0_1G15460 and ATTaz_0_1G42060 and ATTaz_0_1G59500 and ATTaz_0_1G70150 and ATTaz_0_2G13910 and ATTaz_0_2G29660 and ATTaz_0_3G30370 and ATTaz_0_3G46400 and ATTaz_0_4G28460 and AtCg00070 and AtCg00080 and AtCg00220 and AtCg00300 and AtCg00550 and AtCg00560 and AtCg00570 and AtCg00580 and AtCg00690 and AtCg00700

1509. photosystem II, EC 1.10.3.9
   2 H2O, water [chloroplast] + 4 H+, proton [chloroplast] + 4 Photon [chloroplast] + 2 Plastoquinone-9 [chloroplast] + 0.00847227 prot_G00279 [chloroplast] + 0.0043989 prot_G00287 [chloroplast] + 0.00585607 prot_G00307 [chloroplast] + 0.00411388 prot_G00566 [chloroplast] + 0.00354605 prot_G00567 [chloroplast] + 0.00863284 prot_G00585 [chloroplast] + 0.00334461 prot_G00915 [chloroplast] + 0.00721216 prot_G01119 [chloroplast] + 0.0106272 prot_G01304 [chloroplast] + 0.0170967 prot_G01604 [chloroplast] + 0.0118793 prot_G01641 [chloroplast] + 0.00340117 prot_G01676 [chloroplast] + 0.00884852 prot_G01678 [chloroplast] + 0.0266649 prot_G01705 [chloroplast] + 0.00342562 prot_P56779 [chloroplast] + 0.00150243 prot_P56781 [chloroplast] + 0.0025454 prot_P56782 [chloroplast] + 0.00239724 prot_P56790 [chloroplast] + 0.00163125 prot_P60129 [chloroplast] + 0.00139477 prot_P61839 [chloroplast] + 0.00161446 prot_P62095 [chloroplast] + 0.00152104 prot_P62100 [chloroplast] + 0.00138054 prot_P62109 [chloroplast] + 0.00172321 prot_P62113 [chloroplast] -> O2, oxygen [chloroplast] + 4 H+, proton [thylakoidLumen] + 2 Plastoquinol-9 [chloroplast]
   Genes: ATTaz_0_CG10050 and ATTaz_0_CG10250 and ATTaz_0_CG10360 and ATTaz_0_CG10850 and ATTaz_0_CG10860 and ATTaz_0_1G42060 and ATTaz_0_1G59500 and ATTaz_0_1G70150 and ATTaz_0_2G13910 and ATTaz_0_2G29660 and ATTaz_0_2G29860 and ATTaz_0_3G30370 and ATTaz_0_4G28460 and ATTaz_0_5G64940 and AtCg00070 and AtCg00080 and AtCg00220 and AtCg00300 and AtCg00550 and AtCg00560 and AtCg00570 and AtCg00580 and AtCg00690 and AtCg00700

1510. photosystem II, EC 1.10.3.9
   2 H2O, water [chloroplast] + 4 H+, proton [chloroplast] + 4 Photon [chloroplast] + 2 Plastoquinone-9 [chloroplast] + 0.00851752 prot_G00277 [chloroplast] + 0.00847227 prot_G00279 [chloroplast] + 0.0043989 prot_G00287 [chloroplast] + 0.00585607 prot_G00307 [chloroplast] + 0.00411388 prot_G00566 [chloroplast] + 0.00354605 prot_G00567 [chloroplast] + 0.0105903 prot_G00714 [chloroplast] + 0.00334461 prot_G00915 [chloroplast] + 0.00721216 prot_G01119 [chloroplast] + 0.0170967 prot_G01604 [chloroplast] + 0.00340117 prot_G01626 [chloroplast] + 0.0118793 prot_G01643 [chloroplast] + 0.0266649 prot_G01705 [chloroplast] + 0.0114665 prot_G01724 [chloroplast] + 0.00342562 prot_P56779 [chloroplast] + 0.00150243 prot_P56781 [chloroplast] + 0.0025454 prot_P56782 [chloroplast] + 0.00239724 prot_P56790 [chloroplast] + 0.00163125 prot_P60129 [chloroplast] + 0.00139477 prot_P61839 [chloroplast] + 0.00161446 prot_P62095 [chloroplast] + 0.00152104 prot_P62100 [chloroplast] + 0.00138054 prot_P62109 [chloroplast] + 0.00172321 prot_P62113 [chloroplast] -> O2, oxygen [chloroplast] + 4 H+, proton [thylakoidLumen] + 2 Plastoquinol-9 [chloroplast]
   Genes: ATTaz_0_CG10310 and ATTaz_0_CG10360 and ATTaz_0_CG10710 and ATTaz_0_CG10850 and ATTaz_0_CG11200 and ATTaz_0_1G15460 and ATTaz_0_1G42060 and ATTaz_0_1G59500 and ATTaz_0_1G70150 and ATTaz_0_2G13910 and ATTaz_0_2G29660 and ATTaz_0_3G30370 and ATTaz_0_3G46400 and ATTaz_0_4G28460 and AtCg00070 and AtCg00080 and AtCg00220 and AtCg00300 and AtCg00550 and AtCg00560 and AtCg00570 and AtCg00580 and AtCg00690 and AtCg00700

1511. photosystem II, EC 1.10.3.9
   2 H2O, water [chloroplast] + 4 H+, proton [chloroplast] + 4 Photon [chloroplast] + 2 Plastoquinone-9 [chloroplast] + 0.00851752 prot_G00277 [chloroplast] + 0.00847227 prot_G00279 [chloroplast] + 0.0043989 prot_G00287 [chloroplast] + 0.00585607 prot_G00307 [chloroplast] + 0.00411388 prot_G00566 [chloroplast] + 0.00354605 prot_G00567 [chloroplast] + 0.0105903 prot_G00714 [chloroplast] + 0.00334461 prot_G00915 [chloroplast] + 0.00721216 prot_G01119 [chloroplast] + 0.0170967 prot_G01589 [chloroplast] + 0.0118793 prot_G01643 [chloroplast] + 0.00340117 prot_G01676 [chloroplast] + 0.0266649 prot_G01705 [chloroplast] + 0.0114665 prot_G01724 [chloroplast] + 0.00342562 prot_P56779 [chloroplast] + 0.00150243 prot_P56781 [chloroplast] + 0.0025454 prot_P56782 [chloroplast] + 0.00239724 prot_P56790 [chloroplast] + 0.00163125 prot_P60129 [chloroplast] + 0.00139477 prot_P61839 [chloroplast] + 0.00161446 prot_P62095 [chloroplast] + 0.00152104 prot_P62100 [chloroplast] + 0.00138054 prot_P62109 [chloroplast] + 0.00172321 prot_P62113 [chloroplast] -> O2, oxygen [chloroplast] + 4 H+, proton [thylakoidLumen] + 2 Plastoquinol-9 [chloroplast]
   Genes: ATTaz_0_CG10310 and ATTaz_0_CG10360 and ATTaz_0_CG10700 and ATTaz_0_CG10860 and ATTaz_0_CG11200 and ATTaz_0_1G15460 and ATTaz_0_1G42060 and ATTaz_0_1G59500 and ATTaz_0_1G70150 and ATTaz_0_2G13910 and ATTaz_0_2G29660 and ATTaz_0_3G30370 and ATTaz_0_3G46400 and ATTaz_0_4G28460 and AtCg00070 and AtCg00080 and AtCg00220 and AtCg00300 and AtCg00550 and AtCg00560 and AtCg00570 and AtCg00580 and AtCg00690 and AtCg00700

1512. photosystem II, EC 1.10.3.9
   2 H2O, water [chloroplast] + 4 H+, proton [chloroplast] + 4 Photon [chloroplast] + 2 Plastoquinone-9 [chloroplast] + 0.00851752 prot_G00277 [chloroplast] + 0.00847227 prot_G00279 [chloroplast] + 0.0043989 prot_G00287 [chloroplast] + 0.00585607 prot_G00307 [chloroplast] + 0.00411388 prot_G00566 [chloroplast] + 0.00354605 prot_G00567 [chloroplast] + 0.0105903 prot_G00714 [chloroplast] + 0.00334461 prot_G00915 [chloroplast] + 0.00721216 prot_G01119 [chloroplast] + 0.00340117 prot_G01624 [chloroplast] + 0.0118793 prot_G01643 [chloroplast] + 0.0266649 prot_G01705 [chloroplast] + 0.0170967 prot_G01706 [chloroplast] + 0.0114665 prot_G01724 [chloroplast] + 0.00342562 prot_P56779 [chloroplast] + 0.00150243 prot_P56781 [chloroplast] + 0.0025454 prot_P56782 [chloroplast] + 0.00239724 prot_P56790 [chloroplast] + 0.00163125 prot_P60129 [chloroplast] + 0.00139477 prot_P61839 [chloroplast] + 0.00161446 prot_P62095 [chloroplast] + 0.00152104 prot_P62100 [chloroplast] + 0.00138054 prot_P62109 [chloroplast] + 0.00172321 prot_P62113 [chloroplast] -> O2, oxygen [chloroplast] + 4 H+, proton [thylakoidLumen] + 2 Plastoquinol-9 [chloroplast]
   Genes: ATTaz_0_CG10310 and ATTaz_0_CG10360 and ATTaz_0_CG10570 and ATTaz_0_CG10990 and ATTaz_0_CG11200 and ATTaz_0_1G15460 and ATTaz_0_1G42060 and ATTaz_0_1G59500 and ATTaz_0_1G70150 and ATTaz_0_2G13910 and ATTaz_0_2G29660 and ATTaz_0_3G30370 and ATTaz_0_3G46400 and ATTaz_0_4G28460 and AtCg00070 and AtCg00080 and AtCg00220 and AtCg00300 and AtCg00550 and AtCg00560 and AtCg00570 and AtCg00580 and AtCg00690 and AtCg00700

1513. photosystem II, EC 1.10.3.9
   2 H2O, water [chloroplast] + 4 H+, proton [chloroplast] + 4 Photon [chloroplast] + 2 Plastoquinone-9 [chloroplast] + 0.00851752 prot_G00277 [chloroplast] + 0.00847227 prot_G00279 [chloroplast] + 0.0043989 prot_G00287 [chloroplast] + 0.00585607 prot_G00307 [chloroplast] + 0.00411388 prot_G00566 [chloroplast] + 0.00354605 prot_G00567 [chloroplast] + 0.0105903 prot_G00714 [chloroplast] + 0.00334461 prot_G00915 [chloroplast] + 0.00721216 prot_G01119 [chloroplast] + 0.0170967 prot_G01597 [chloroplast] + 0.0118793 prot_G01643 [chloroplast] + 0.00340117 prot_G01683 [chloroplast] + 0.0266649 prot_G01705 [chloroplast] + 0.0114665 prot_G01724 [chloroplast] + 0.00342562 prot_P56779 [chloroplast] + 0.00150243 prot_P56781 [chloroplast] + 0.0025454 prot_P56782 [chloroplast] + 0.00239724 prot_P56790 [chloroplast] + 0.00163125 prot_P60129 [chloroplast] + 0.00139477 prot_P61839 [chloroplast] + 0.00161446 prot_P62095 [chloroplast] + 0.00152104 prot_P62100 [chloroplast] + 0.00138054 prot_P62109 [chloroplast] + 0.00172321 prot_P62113 [chloroplast] -> O2, oxygen [chloroplast] + 4 H+, proton [thylakoidLumen] + 2 Plastoquinol-9 [chloroplast]
   Genes: ATTaz_0_CG10310 and ATTaz_0_CG10360 and ATTaz_0_CG10560 and ATTaz_0_CG11000 and ATTaz_0_CG11200 and ATTaz_0_1G15460 and ATTaz_0_1G42060 and ATTaz_0_1G59500 and ATTaz_0_1G70150 and ATTaz_0_2G13910 and ATTaz_0_2G29660 and ATTaz_0_3G30370 and ATTaz_0_3G46400 and ATTaz_0_4G28460 and AtCg00070 and AtCg00080 and AtCg00220 and AtCg00300 and AtCg00550 and AtCg00560 and AtCg00570 and AtCg00580 and AtCg00690 and AtCg00700

1514. photosystem II, EC 1.10.3.9
   2 H2O, water [chloroplast] + 4 H+, proton [chloroplast] + 4 Photon [chloroplast] + 2 Plastoquinone-9 [chloroplast] + 0.00851752 prot_G00277 [chloroplast] + 0.00847227 prot_G00279 [chloroplast] + 0.0043989 prot_G00287 [chloroplast] + 0.00585607 prot_G00307 [chloroplast] + 0.00411388 prot_G00566 [chloroplast] + 0.00354605 prot_G00567 [chloroplast] + 0.0105903 prot_G00714 [chloroplast] + 0.00334461 prot_G00915 [chloroplast] + 0.00721216 prot_G01119 [chloroplast] + 0.0170967 prot_G01604 [chloroplast] + 0.00340117 prot_G01626 [chloroplast] + 0.0118793 prot_G01643 [chloroplast] + 0.00884852 prot_G01678 [chloroplast] + 0.0266649 prot_G01705 [chloroplast] + 0.00342562 prot_P56779 [chloroplast] + 0.00150243 prot_P56781 [chloroplast] + 0.0025454 prot_P56782 [chloroplast] + 0.00239724 prot_P56790 [chloroplast] + 0.00163125 prot_P60129 [chloroplast] + 0.00139477 prot_P61839 [chloroplast] + 0.00161446 prot_P62095 [chloroplast] + 0.00152104 prot_P62100 [chloroplast] + 0.00138054 prot_P62109 [chloroplast] + 0.00172321 prot_P62113 [chloroplast] -> O2, oxygen [chloroplast] + 4 H+, proton [thylakoidLumen] + 2 Plastoquinol-9 [chloroplast]
   Genes: ATTaz_0_CG10250 and ATTaz_0_CG10360 and ATTaz_0_CG10710 and ATTaz_0_CG10850 and ATTaz_0_CG11200 and ATTaz_0_1G15460 and ATTaz_0_1G42060 and ATTaz_0_1G59500 and ATTaz_0_1G70150 and ATTaz_0_2G13910 and ATTaz_0_2G29660 and ATTaz_0_3G30370 and ATTaz_0_3G46400 and ATTaz_0_4G28460 and AtCg00070 and AtCg00080 and AtCg00220 and AtCg00300 and AtCg00550 and AtCg00560 and AtCg00570 and AtCg00580 and AtCg00690 and AtCg00700

1515. photosystem II, EC 1.10.3.9
   2 H2O, water [chloroplast] + 4 H+, proton [chloroplast] + 4 Photon [chloroplast] + 2 Plastoquinone-9 [chloroplast] + 0.00851752 prot_G00277 [chloroplast] + 0.00847227 prot_G00279 [chloroplast] + 0.0043989 prot_G00287 [chloroplast] + 0.00585607 prot_G00307 [chloroplast] + 0.00411388 prot_G00566 [chloroplast] + 0.00354605 prot_G00567 [chloroplast] + 0.0105903 prot_G00714 [chloroplast] + 0.00334461 prot_G00915 [chloroplast] + 0.00721216 prot_G01119 [chloroplast] + 0.0170967 prot_G01589 [chloroplast] + 0.0118793 prot_G01643 [chloroplast] + 0.00340117 prot_G01676 [chloroplast] + 0.00884852 prot_G01678 [chloroplast] + 0.0266649 prot_G01705 [chloroplast] + 0.00342562 prot_P56779 [chloroplast] + 0.00150243 prot_P56781 [chloroplast] + 0.0025454 prot_P56782 [chloroplast] + 0.00239724 prot_P56790 [chloroplast] + 0.00163125 prot_P60129 [chloroplast] + 0.00139477 prot_P61839 [chloroplast] + 0.00161446 prot_P62095 [chloroplast] + 0.00152104 prot_P62100 [chloroplast] + 0.00138054 prot_P62109 [chloroplast] + 0.00172321 prot_P62113 [chloroplast] -> O2, oxygen [chloroplast] + 4 H+, proton [thylakoidLumen] + 2 Plastoquinol-9 [chloroplast]
   Genes: ATTaz_0_CG10250 and ATTaz_0_CG10360 and ATTaz_0_CG10700 and ATTaz_0_CG10860 and ATTaz_0_CG11200 and ATTaz_0_1G15460 and ATTaz_0_1G42060 and ATTaz_0_1G59500 and ATTaz_0_1G70150 and ATTaz_0_2G13910 and ATTaz_0_2G29660 and ATTaz_0_3G30370 and ATTaz_0_3G46400 and ATTaz_0_4G28460 and AtCg00070 and AtCg00080 and AtCg00220 and AtCg00300 and AtCg00550 and AtCg00560 and AtCg00570 and AtCg00580 and AtCg00690 and AtCg00700

1516. photosystem II, EC 1.10.3.9
   2 H2O, water [chloroplast] + 4 H+, proton [chloroplast] + 4 Photon [chloroplast] + 2 Plastoquinone-9 [chloroplast] + 0.00851752 prot_G00277 [chloroplast] + 0.00847227 prot_G00279 [chloroplast] + 0.0043989 prot_G00287 [chloroplast] + 0.00585607 prot_G00307 [chloroplast] + 0.00411388 prot_G00566 [chloroplast] + 0.00354605 prot_G00567 [chloroplast] + 0.0105903 prot_G00714 [chloroplast] + 0.00334461 prot_G00915 [chloroplast] + 0.00721216 prot_G01119 [chloroplast] + 0.00340117 prot_G01624 [chloroplast] + 0.0118793 prot_G01643 [chloroplast] + 0.00884852 prot_G01678 [chloroplast] + 0.0266649 prot_G01705 [chloroplast] + 0.0170967 prot_G01706 [chloroplast] + 0.00342562 prot_P56779 [chloroplast] + 0.00150243 prot_P56781 [chloroplast] + 0.0025454 prot_P56782 [chloroplast] + 0.00239724 prot_P56790 [chloroplast] + 0.00163125 prot_P60129 [chloroplast] + 0.00139477 prot_P61839 [chloroplast] + 0.00161446 prot_P62095 [chloroplast] + 0.00152104 prot_P62100 [chloroplast] + 0.00138054 prot_P62109 [chloroplast] + 0.00172321 prot_P62113 [chloroplast] -> O2, oxygen [chloroplast] + 4 H+, proton [thylakoidLumen] + 2 Plastoquinol-9 [chloroplast]
   Genes: ATTaz_0_CG10250 and ATTaz_0_CG10360 and ATTaz_0_CG10570 and ATTaz_0_CG10990 and ATTaz_0_CG11200 and ATTaz_0_1G15460 and ATTaz_0_1G42060 and ATTaz_0_1G59500 and ATTaz_0_1G70150 and ATTaz_0_2G13910 and ATTaz_0_2G29660 and ATTaz_0_3G30370 and ATTaz_0_3G46400 and ATTaz_0_4G28460 and AtCg00070 and AtCg00080 and AtCg00220 and AtCg00300 and AtCg00550 and AtCg00560 and AtCg00570 and AtCg00580 and AtCg00690 and AtCg00700

1517. photosystem II, EC 1.10.3.9
   2 H2O, water [chloroplast] + 4 H+, proton [chloroplast] + 4 Photon [chloroplast] + 2 Plastoquinone-9 [chloroplast] + 0.00851752 prot_G00277 [chloroplast] + 0.00847227 prot_G00279 [chloroplast] + 0.0043989 prot_G00287 [chloroplast] + 0.00585607 prot_G00307 [chloroplast] + 0.00411388 prot_G00566 [chloroplast] + 0.00354605 prot_G00567 [chloroplast] + 0.0105903 prot_G00714 [chloroplast] + 0.00334461 prot_G00915 [chloroplast] + 0.00721216 prot_G01119 [chloroplast] + 0.0170967 prot_G01597 [chloroplast] + 0.0118793 prot_G01643 [chloroplast] + 0.00884852 prot_G01678 [chloroplast] + 0.00340117 prot_G01683 [chloroplast] + 0.0266649 prot_G01705 [chloroplast] + 0.00342562 prot_P56779 [chloroplast] + 0.00150243 prot_P56781 [chloroplast] + 0.0025454 prot_P56782 [chloroplast] + 0.00239724 prot_P56790 [chloroplast] + 0.00163125 prot_P60129 [chloroplast] + 0.00139477 prot_P61839 [chloroplast] + 0.00161446 prot_P62095 [chloroplast] + 0.00152104 prot_P62100 [chloroplast] + 0.00138054 prot_P62109 [chloroplast] + 0.00172321 prot_P62113 [chloroplast] -> O2, oxygen [chloroplast] + 4 H+, proton [thylakoidLumen] + 2 Plastoquinol-9 [chloroplast]
   Genes: ATTaz_0_CG10250 and ATTaz_0_CG10360 and ATTaz_0_CG10560 and ATTaz_0_CG11000 and ATTaz_0_CG11200 and ATTaz_0_1G15460 and ATTaz_0_1G42060 and ATTaz_0_1G59500 and ATTaz_0_1G70150 and ATTaz_0_2G13910 and ATTaz_0_2G29660 and ATTaz_0_3G30370 and ATTaz_0_3G46400 and ATTaz_0_4G28460 and AtCg00070 and AtCg00080 and AtCg00220 and AtCg00300 and AtCg00550 and AtCg00560 and AtCg00570 and AtCg00580 and AtCg00690 and AtCg00700

1518. photosystem II, EC 1.10.3.9
   2 H2O, water [chloroplast] + 4 H+, proton [chloroplast] + 4 Photon [chloroplast] + 2 Plastoquinone-9 [chloroplast] + 0.00851752 prot_G00277 [chloroplast] + 0.00847227 prot_G00279 [chloroplast] + 0.0043989 prot_G00287 [chloroplast] + 0.00585607 prot_G00307 [chloroplast] + 0.00411388 prot_G00566 [chloroplast] + 0.00354605 prot_G00567 [chloroplast] + 0.0105903 prot_G00714 [chloroplast] + 0.00334461 prot_G00915 [chloroplast] + 0.00721216 prot_G01119 [chloroplast] + 0.0170967 prot_G01604 [chloroplast] + 0.00340117 prot_G01624 [chloroplast] + 0.0118793 prot_G01643 [chloroplast] + 0.0266649 prot_G01705 [chloroplast] + 0.0114665 prot_G01724 [chloroplast] + 0.00342562 prot_P56779 [chloroplast] + 0.00150243 prot_P56781 [chloroplast] + 0.0025454 prot_P56782 [chloroplast] + 0.00239724 prot_P56790 [chloroplast] + 0.00163125 prot_P60129 [chloroplast] + 0.00139477 prot_P61839 [chloroplast] + 0.00161446 prot_P62095 [chloroplast] + 0.00152104 prot_P62100 [chloroplast] + 0.00138054 prot_P62109 [chloroplast] + 0.00172321 prot_P62113 [chloroplast] -> O2, oxygen [chloroplast] + 4 H+, proton [thylakoidLumen] + 2 Plastoquinol-9 [chloroplast]
   Genes: ATTaz_0_CG10310 and ATTaz_0_CG10360 and ATTaz_0_CG10570 and ATTaz_0_CG10850 and ATTaz_0_CG11200 and ATTaz_0_1G15460 and ATTaz_0_1G42060 and ATTaz_0_1G59500 and ATTaz_0_1G70150 and ATTaz_0_2G13910 and ATTaz_0_2G29660 and ATTaz_0_3G30370 and ATTaz_0_3G46400 and ATTaz_0_4G28460 and AtCg00070 and AtCg00080 and AtCg00220 and AtCg00300 and AtCg00550 and AtCg00560 and AtCg00570 and AtCg00580 and AtCg00690 and AtCg00700

1519. photosystem II, EC 1.10.3.9
   2 H2O, water [chloroplast] + 4 H+, proton [chloroplast] + 4 Photon [chloroplast] + 2 Plastoquinone-9 [chloroplast] + 0.00851752 prot_G00277 [chloroplast] + 0.00847227 prot_G00279 [chloroplast] + 0.0043989 prot_G00287 [chloroplast] + 0.00585607 prot_G00307 [chloroplast] + 0.00411388 prot_G00566 [chloroplast] + 0.00354605 prot_G00567 [chloroplast] + 0.0105903 prot_G00714 [chloroplast] + 0.00334461 prot_G00915 [chloroplast] + 0.00721216 prot_G01119 [chloroplast] + 0.0170967 prot_G01597 [chloroplast] + 0.0118793 prot_G01643 [chloroplast] + 0.00340117 prot_G01676 [chloroplast] + 0.0266649 prot_G01705 [chloroplast] + 0.0114665 prot_G01724 [chloroplast] + 0.00342562 prot_P56779 [chloroplast] + 0.00150243 prot_P56781 [chloroplast] + 0.0025454 prot_P56782 [chloroplast] + 0.00239724 prot_P56790 [chloroplast] + 0.00163125 prot_P60129 [chloroplast] + 0.00139477 prot_P61839 [chloroplast] + 0.00161446 prot_P62095 [chloroplast] + 0.00152104 prot_P62100 [chloroplast] + 0.00138054 prot_P62109 [chloroplast] + 0.00172321 prot_P62113 [chloroplast] -> O2, oxygen [chloroplast] + 4 H+, proton [thylakoidLumen] + 2 Plastoquinol-9 [chloroplast]
   Genes: ATTaz_0_CG10310 and ATTaz_0_CG10360 and ATTaz_0_CG10560 and ATTaz_0_CG10860 and ATTaz_0_CG11200 and ATTaz_0_1G15460 and ATTaz_0_1G42060 and ATTaz_0_1G59500 and ATTaz_0_1G70150 and ATTaz_0_2G13910 and ATTaz_0_2G29660 and ATTaz_0_3G30370 and ATTaz_0_3G46400 and ATTaz_0_4G28460 and AtCg00070 and AtCg00080 and AtCg00220 and AtCg00300 and AtCg00550 and AtCg00560 and AtCg00570 and AtCg00580 and AtCg00690 and AtCg00700

1520. photosystem II, EC 1.10.3.9
   2 H2O, water [chloroplast] + 4 H+, proton [chloroplast] + 4 Photon [chloroplast] + 2 Plastoquinone-9 [chloroplast] + 0.00847227 prot_G00279 [chloroplast] + 0.0043989 prot_G00287 [chloroplast] + 0.00585607 prot_G00307 [chloroplast] + 0.00411388 prot_G00566 [chloroplast] + 0.00354605 prot_G00567 [chloroplast] + 0.00863284 prot_G00585 [chloroplast] + 0.00334461 prot_G00915 [chloroplast] + 0.00721216 prot_G01119 [chloroplast] + 0.0106272 prot_G01304 [chloroplast] + 0.0170967 prot_G01604 [chloroplast] + 0.00340117 prot_G01626 [chloroplast] + 0.011025 prot_G01648 [chloroplast] + 0.00884852 prot_G01678 [chloroplast] + 0.0266649 prot_G01705 [chloroplast] + 0.00342562 prot_P56779 [chloroplast] + 0.00150243 prot_P56781 [chloroplast] + 0.0025454 prot_P56782 [chloroplast] + 0.00239724 prot_P56790 [chloroplast] + 0.00163125 prot_P60129 [chloroplast] + 0.00139477 prot_P61839 [chloroplast] + 0.00161446 prot_P62095 [chloroplast] + 0.00152104 prot_P62100 [chloroplast] + 0.00138054 prot_P62109 [chloroplast] + 0.00172321 prot_P62113 [chloroplast] -> O2, oxygen [chloroplast] + 4 H+, proton [thylakoidLumen] + 2 Plastoquinol-9 [chloroplast]
   Genes: ATTaz_0_CG10190 and ATTaz_0_CG10250 and ATTaz_0_CG10360 and ATTaz_0_CG10710 and ATTaz_0_CG10850 and ATTaz_0_1G42060 and ATTaz_0_1G59500 and ATTaz_0_1G70150 and ATTaz_0_2G13910 and ATTaz_0_2G29660 and ATTaz_0_2G29860 and ATTaz_0_3G30370 and ATTaz_0_4G28460 and ATTaz_0_5G64940 and AtCg00070 and AtCg00080 and AtCg00220 and AtCg00300 and AtCg00550 and AtCg00560 and AtCg00570 and AtCg00580 and AtCg00690 and AtCg00700

1521. photosystem II, EC 1.10.3.9
   2 H2O, water [chloroplast] + 4 H+, proton [chloroplast] + 4 Photon [chloroplast] + 2 Plastoquinone-9 [chloroplast] + 0.00851752 prot_G00277 [chloroplast] + 0.00847227 prot_G00279 [chloroplast] + 0.0043989 prot_G00287 [chloroplast] + 0.00585607 prot_G00307 [chloroplast] + 0.00411388 prot_G00566 [chloroplast] + 0.00354605 prot_G00567 [chloroplast] + 0.0105903 prot_G00714 [chloroplast] + 0.00334461 prot_G00915 [chloroplast] + 0.00721216 prot_G01119 [chloroplast] + 0.0170967 prot_G01589 [chloroplast] + 0.00340117 prot_G01626 [chloroplast] + 0.0118793 prot_G01643 [chloroplast] + 0.0266649 prot_G01705 [chloroplast] + 0.0114665 prot_G01724 [chloroplast] + 0.00342562 prot_P56779 [chloroplast] + 0.00150243 prot_P56781 [chloroplast] + 0.0025454 prot_P56782 [chloroplast] + 0.00239724 prot_P56790 [chloroplast] + 0.00163125 prot_P60129 [chloroplast] + 0.00139477 prot_P61839 [chloroplast] + 0.00161446 prot_P62095 [chloroplast] + 0.00152104 prot_P62100 [chloroplast] + 0.00138054 prot_P62109 [chloroplast] + 0.00172321 prot_P62113 [chloroplast] -> O2, oxygen [chloroplast] + 4 H+, proton [thylakoidLumen] + 2 Plastoquinol-9 [chloroplast]
   Genes: ATTaz_0_CG10310 and ATTaz_0_CG10360 and ATTaz_0_CG10700 and ATTaz_0_CG10710 and ATTaz_0_CG11200 and ATTaz_0_1G15460 and ATTaz_0_1G42060 and ATTaz_0_1G59500 and ATTaz_0_1G70150 and ATTaz_0_2G13910 and ATTaz_0_2G29660 and ATTaz_0_3G30370 and ATTaz_0_3G46400 and ATTaz_0_4G28460 and AtCg00070 and AtCg00080 and AtCg00220 and AtCg00300 and AtCg00550 and AtCg00560 and AtCg00570 and AtCg00580 and AtCg00690 and AtCg00700

1522. photosystem II, EC 1.10.3.9
   2 H2O, water [chloroplast] + 4 H+, proton [chloroplast] + 4 Photon [chloroplast] + 2 Plastoquinone-9 [chloroplast] + 0.00851752 prot_G00277 [chloroplast] + 0.00847227 prot_G00279 [chloroplast] + 0.0043989 prot_G00287 [chloroplast] + 0.00585607 prot_G00307 [chloroplast] + 0.00411388 prot_G00566 [chloroplast] + 0.00354605 prot_G00567 [chloroplast] + 0.0105903 prot_G00714 [chloroplast] + 0.00334461 prot_G00915 [chloroplast] + 0.00721216 prot_G01119 [chloroplast] + 0.0170967 prot_G01604 [chloroplast] + 0.00340117 prot_G01624 [chloroplast] + 0.0118793 prot_G01643 [chloroplast] + 0.00884852 prot_G01678 [chloroplast] + 0.0266649 prot_G01705 [chloroplast] + 0.00342562 prot_P56779 [chloroplast] + 0.00150243 prot_P56781 [chloroplast] + 0.0025454 prot_P56782 [chloroplast] + 0.00239724 prot_P56790 [chloroplast] + 0.00163125 prot_P60129 [chloroplast] + 0.00139477 prot_P61839 [chloroplast] + 0.00161446 prot_P62095 [chloroplast] + 0.00152104 prot_P62100 [chloroplast] + 0.00138054 prot_P62109 [chloroplast] + 0.00172321 prot_P62113 [chloroplast] -> O2, oxygen [chloroplast] + 4 H+, proton [thylakoidLumen] + 2 Plastoquinol-9 [chloroplast]
   Genes: ATTaz_0_CG10250 and ATTaz_0_CG10360 and ATTaz_0_CG10570 and ATTaz_0_CG10850 and ATTaz_0_CG11200 and ATTaz_0_1G15460 and ATTaz_0_1G42060 and ATTaz_0_1G59500 and ATTaz_0_1G70150 and ATTaz_0_2G13910 and ATTaz_0_2G29660 and ATTaz_0_3G30370 and ATTaz_0_3G46400 and ATTaz_0_4G28460 and AtCg00070 and AtCg00080 and AtCg00220 and AtCg00300 and AtCg00550 and AtCg00560 and AtCg00570 and AtCg00580 and AtCg00690 and AtCg00700

1523. photosystem II, EC 1.10.3.9
   2 H2O, water [chloroplast] + 4 H+, proton [chloroplast] + 4 Photon [chloroplast] + 2 Plastoquinone-9 [chloroplast] + 0.00851752 prot_G00277 [chloroplast] + 0.00847227 prot_G00279 [chloroplast] + 0.0043989 prot_G00287 [chloroplast] + 0.00585607 prot_G00307 [chloroplast] + 0.00411388 prot_G00566 [chloroplast] + 0.00354605 prot_G00567 [chloroplast] + 0.0105903 prot_G00714 [chloroplast] + 0.00334461 prot_G00915 [chloroplast] + 0.00721216 prot_G01119 [chloroplast] + 0.0170967 prot_G01597 [chloroplast] + 0.0118793 prot_G01643 [chloroplast] + 0.00340117 prot_G01676 [chloroplast] + 0.00884852 prot_G01678 [chloroplast] + 0.0266649 prot_G01705 [chloroplast] + 0.00342562 prot_P56779 [chloroplast] + 0.00150243 prot_P56781 [chloroplast] + 0.0025454 prot_P56782 [chloroplast] + 0.00239724 prot_P56790 [chloroplast] + 0.00163125 prot_P60129 [chloroplast] + 0.00139477 prot_P61839 [chloroplast] + 0.00161446 prot_P62095 [chloroplast] + 0.00152104 prot_P62100 [chloroplast] + 0.00138054 prot_P62109 [chloroplast] + 0.00172321 prot_P62113 [chloroplast] -> O2, oxygen [chloroplast] + 4 H+, proton [thylakoidLumen] + 2 Plastoquinol-9 [chloroplast]
   Genes: ATTaz_0_CG10250 and ATTaz_0_CG10360 and ATTaz_0_CG10560 and ATTaz_0_CG10860 and ATTaz_0_CG11200 and ATTaz_0_1G15460 and ATTaz_0_1G42060 and ATTaz_0_1G59500 and ATTaz_0_1G70150 and ATTaz_0_2G13910 and ATTaz_0_2G29660 and ATTaz_0_3G30370 and ATTaz_0_3G46400 and ATTaz_0_4G28460 and AtCg00070 and AtCg00080 and AtCg00220 and AtCg00300 and AtCg00550 and AtCg00560 and AtCg00570 and AtCg00580 and AtCg00690 and AtCg00700

Subsystem: Lightreactions